One subsystem of bin.7.orig (franciscozorrilla/metaGEM), a genome-scale metabolic model of an organism or community that the file does not name: 10 reactions and 8 genes.
The model file names no subsystems; reactions are grouped by the subsystem or pathway that their identifiers have in BiGG, VMH, KEGG or MetaCyc, so a group may be only a fragment of its pathway.

- L-Aspartate + ATP <-> 4-Phospho-L-aspartate + ADP in the cytosol. Aspartate kinase (EC 2.7.2.4), encoded by NODE_7039_length_1158_cov_2_733454.
- L-Aspartate 4-semialdehyde + NADP+ + Phosphate <-> 4-Phospho-L-aspartate + H+ + NADPH in the cytosol. Aspartate-semialdehyde dehydrogenase (EC 1.2.1.11), encoded by NODE_2139_length_2241_cov_3_622598.
- L-Homoserine + NADP+ <-> L-Aspartate 4-semialdehyde + H+ + NADPH in the cytosol. Homoserine dehydrogenase (NADPH) (EC 1.1.1.3), no gene assigned.
- L-Aspartate 4-semialdehyde + Pyruvate -> 2,3-Dihydrodipicolinate + H+ + 2 H2O in the cytosol. Dihydrodipicolinate synthase, encoded by NODE_5950_length_1266_cov_2_744013.
- H2O + N-Succinyl-LL-2,6-diaminoheptanedioate -> LL-2,6-Diaminoheptanedioate + Succinate in the cytosol. Succinyl-diaminopimelate desuccinylase (EC 3.5.1.18), encoded by NODE_5932_length_1269_cov_1_717463.
- LL-2,6-Diaminoheptanedioate <-> Meso-2,6-Diaminoheptanedioate in the cytosol. Diaminopimelate epimerase (EC 5.1.1.7), no gene assigned.
- Meso-2,6-Diaminoheptanedioate + H+ -> CO2 + L-Lysine in the cytosol. Diaminopimelate decarboxylase (EC 4.1.1.20), encoded by NODE_4357_length_1501_cov_2_861687.
- 2-Oxoglutarate + N-Succinyl-LL-2,6-diaminoheptanedioate <-> L-Glutamate + N-Succinyl-2-L-amino-6-oxoheptanedioate in the cytosol. Succinyldiaminopimelate transaminase (EC 2.6.1.17), encoded by NODE_2322_length_2135_cov_2_699038 or NODE_4207_length_1529_cov_2_598372.
- H2O + Succinyl-CoA + 2,3,4,5-Tetrahydrodipicolinate -> CoA + N-Succinyl-2-L-amino-6-oxoheptanedioate in the cytosol. Tetrahydrodipicolinate succinylase (EC 2.3.1.117), no gene assigned.
- H2O + O-Phospho-L-homoserine -> Phosphate + L-Threonine in the cytosol. Threonine synthase (EC 4.2.3.1), encoded by NODE_3648_length_1653_cov_2_729036.

Genes: NODE_2139_length_2241_cov_3_622598, NODE_7039_length_1158_cov_2_733454, NODE_4357_length_1501_cov_2_861687, NODE_5950_length_1266_cov_2_744013, NODE_5932_length_1269_cov_1_717463, NODE_2322_length_2135_cov_2_699038, NODE_4207_length_1529_cov_2_598372, NODE_3648_length_1653_cov_2_729036

Subsystem: Threonine and Lysine Metabolism